One subsystem of Arnold2014_WT_Cntl_Loopless_Cyclic (HAHerrmann/FluxSamplingCol0Fum2), a genome-scale metabolic model of Arabidopsis thaliana: 4 reactions and 4 genes.

1. AL synthase, EC 2.2.1.6
   2-(alpha-Hydroxyethyl)thiamine diphosphate + Pyruvate -> 2-Acetolactate + ThPP, Thiamine pyrophosphate  (chloroplast)
   Genes: 2*(CSR1 [AT3G48560]) Closed in the default model.

2. Ketol-acid reductoisomerase, EC 1.1.1.86
   2-Acetolactate -> 3-Hydroxy-3-methyl-2-oxobutanoic acid  (chloroplast)
   Genes: AT3G58610 Closed in the default model.

3. Ketol-acid reductoisomerase, EC 1.1.1.86
   H+, proton + NADPH + 3-Hydroxy-3-methyl-2-oxobutanoic acid -> NADP+ + 2,3-Dihydroxy-3-methylbutanoate  (chloroplast)
   Genes: AT3G58610 Closed in the default model.

4. DH-acid dehydratase, EC 4.2.1.9
   2,3-Dihydroxy-3-methylbutanoate -> H2O, water + 3-Methyl-2-oxobutanoate  (chloroplast)
   Genes: AT3G23940 Closed in the default model.

Subsystem: leucine synthesis, valine synthesis